finalModels (diCenzo-GC/S_meliloti_pSymA_swapping): D-Alanine metabolism
Organism: an organism or community that the file does not name
3 reactions and 6 genes.
The model file names no subsystems; reactions are grouped by the subsystem or pathway that their identifiers have in BiGG, VMH, KEGG or MetaCyc, so a group may be only a fragment of its pathway.

1. L-Alanine racemase, EC 5.1.1.1
   L-Alanine <-> D-Alanine  (cytosol)
   Genes: Annotated_BL225C.CDS.7893

2. D-Alanine:2-oxoglutarate aminotransferase, EC 2.6.1.21
   2-Oxoglutarate + D-Alanine <-> Pyruvate + D-Glutamate  (cytosol)
   Genes: (Annotated_BL225C.CDS.10981 or Annotated_BL225C.CDS.8234) or (Annotated_BL225C.CDS.8233)

3. D-AlanineD-Alanine ligase (ADP-forming), EC 6.3.2.4
   ATP + 2 D-Alanine -> H+ + Phosphate + ADP + Ala-Ala  (cytosol)
   Genes: Annotated_BL225C.CDS.9125 or (Annotated_BL225C.CDS.11197)